One subsystem of output_orthofinder_from_ec042 (PaulineGHG/aucomana), a genome-scale metabolic model of an organism or community that the file does not name: 7 reactions and 10 genes.

- 2-phospho-D-glycerate <=> H2O + phosphoenolpyruvate in the cytosol. enolase, encoded by SF2794.
- phosphoenolpyruvate + ADP + H+ => pyruvate + ATP in the cytosol. pyruvate kinase I, encoded by (SF1864) or (SF1705).
- H2O + ATP + pyruvate <=> 2 H+ + phosphate + phosphoenolpyruvate + AMP in the cytosol. phosphoenolpyruvate synthase (pyruvate, water dikinase (PEP synthase), encoded by SF1528.
- 2-phospho-D-glycerate <=> 3-phospho-D-glycerate in the cytosol. phosphoglycerate mutase 2, encoded by (SF3651) or (SF4427).
- β-D-fructose 1,6-bisphosphate <=> glycerone phosphate + D-glyceraldehyde 3-phosphate in the cytosol. fructose-bisphosphate aldolase class 2, encoded by (SF2910) or (SF2159).
- D-glyceraldehyde 3-phosphate <=> glycerone phosphate in the cytosol. triosephosphate isomerase, encoded by SF3997.
- D-glucopyranose 6-phosphate <=> β-D-fructofuranose 6-phosphate in the cytosol. glucose-6-phosphate isomerase, encoded by SF4180.

Subsystem: glycolysis V (Pyrococcus)